One subsystem of Model Exported from COBRA Toolbox (muratakdogan06/Surrogate-guided-MOBO-for-PHB-production), a genome-scale metabolic model of an organism or community that the file does not name: 240 reactions and 224 genes (part 1 of 2).

reaction | equation | compartment | EC | gene rule | PMID
3-hydroxyacyl-CoA dehydrogenase | NAD+ + 3-Hydroxy-2-methylpropanoate <=> NADH + H+ + (S)-Methylmalonatesemialdehyde | cytosol | 1.1.1.35 | COBRAProtein111 | -
malonate-semialdehyde dehydrogenase (acetylating) / methylmalonate-semialdehyde dehydrogenase | NAD+ + CoA + (S)-Methylmalonatesemialdehyde => NADH + H+ + (R)-Methylmalonyl-CoA | cytosol | 1.2.1.18 | COBRAProtein115 or COBRAProtein113 or COBRAProtein114 | -
aminopeptidase | H2O + L-alanylglycine <=> L-Alanine + Glycine | cytosol | 3.4.11.18 | COBRAProtein219 or COBRAProtein218 or COBRAProtein215 or COBRAProtein216 or COBRAProtein217 | -
2-aminoethylphosphonate---pyruvate transaminase | Pyruvate + 2-Aminoethylphosphonate <=> L-Alanine + Phosphonoacetaldehyde | cytosol | 2.6.1.37 | COBRAProtein1016 | -
phosphonoacetaldehyde hydrolase | H2O + Phosphonoacetaldehyde => Acetaldehyde + Orthophosphate | cytosol | 3.11.1.1 | COBRAProtein1027 | 141449, 4241750, 4258592, 4242208
alcohol dehydrogenase | NAD+ + Ethanol <=> NADH + H+ + Acetaldehyde | cytosol | 1.1.1.1 | COBRAProtein265 or COBRAProtein263 or COBRAProtein262 or COBRAProtein264 | -
deoxyribose-phosphate aldolase | 2-Deoxy-D-ribose5-phosphate <=> Acetaldehyde + D-Glyceraldehyde3-phosphate | cytosol | 4.1.2.4 | COBRAProtein306 | -
aldehyde dehydrogenase (NAD+) | NAD+ + H2O + Acetaldehyde => NADH + 2 H+ + Acetate | cytosol | 1.2.1.3 | COBRAProtein85 or COBRAProtein84 or COBRAProtein83 | -
acetyl-CoA synthetase (acs) | ATP + CoA + Acetate => AMP + Diphosphate + Acetyl-CoA | cytosol | 6.2.1.1 | COBRAProtein261 or COBRAProtein260 | -
citrate synthase (gltA) | H2O + Oxaloacetate + Acetyl-CoA <=> H+ + CoA + Citrate | cytosol | 2.3.3.1 | COBRAProtein269 or COBRAProtein268 | 9393732, 13664899
aconitate hydratase 1 | Citrate <=> Isocitrate | cytosol | 4.2.1.3 | COBRAProtein270 | -
isocitrate:NADP+ oxidoreductase | NADP+ + Isocitrate <=> H+ + NADPH + Oxalosuccinate | cytosol | 1.1.1.42 | COBRAProtein271 | 17086410, 2450541, 9741972
isocitrate dehydrogenase (icd) | Oxalosuccinate <=> 2-Oxoglutarate + CO2 | cytosol | 1.1.1.42 | COBRAProtein271 | -
oxoglutarate dehydrogenase (succinyl-transferring) | 2-Oxoglutarate + Thiamindiphosphate <=> CO2 + 3-Carboxy-1-hydroxypropyl-ThPP | cytosol | 1.2.4.2 | COBRAProtein272 | 1452037, 2123030, 15927046, 193830
oxoglutarate dehydrogenase (succinyl-transferring) | 3-Carboxy-1-hydroxypropyl-ThPP + EnzymeN6-(lipoyl)lysine <=> [Dihydrolipoyllysine-residuesuccinyltransferase]S-succinyldihydrolipoyllysine + Thiamindiphosphate | cytosol | 1.2.4.2 | COBRAProtein272 | -
pyruvate dehydrogenase (acetyl-transferring) | Pyruvate + Thiamindiphosphate <=> CO2 + 2-(alpha-Hydroxyethyl)thiaminediphosphate | cytosol | 1.2.4.1 | COBRAProtein1051 and COBRAProtein1052 | -
pyruvate dehydrogenase (acetyl-transferring) | EnzymeN6-(lipoyl)lysine + 2-(alpha-Hydroxyethyl)thiaminediphosphate <=> Thiamindiphosphate + [Dihydrolipoyllysine-residueacetyltransferase]S-acetyldihydrolipoyllysine | cytosol | 1.2.4.1 | COBRAProtein1051 or COBRAProtein1052 | -
dihydrolipoyllysine-residue acetyltransferase | Acetyl-CoA + EnzymeN6-(dihydrolipoyl)lysine <=> CoA + [Dihydrolipoyllysine-residueacetyltransferase]S-acetyldihydrolipoyllysine | cytosol | 2.3.1.12 | COBRAProtein1062 or COBRAProtein1061 | -
3-methyl-2-oxobutanoate dehydrogenase (2-methylpropanoyl-transferring) | 2-Oxobutanoate + Thiamindiphosphate => CO2 + 2-(alpha-Hydroxypropyl)thiaminediphosphate | cytosol | 1.2.4.4 | COBRAProtein1053 and COBRAProtein1054 | -
3-methyl-2-oxobutanoate dehydrogenase (2-methylpropanoyl-transferring) | EnzymeN6-(lipoyl)lysine + 2-(alpha-Hydroxypropyl)thiaminediphosphate => Thiamindiphosphate + EnzymeN6-(S-propyldihydrolipoyl)lysine | cytosol | 1.2.4.4 | COBRAProtein1053 or COBRAProtein1054 | -
dihydrolipoyllysine-residue acetyltransferase | CoA + EnzymeN6-(S-propyldihydrolipoyl)lysine => Propanoyl-CoA + EnzymeN6-(dihydrolipoyl)lysine | cytosol | 2.3.1.168 | COBRAProtein1063 | -
succinyl-CoA:enzyme N6-(dihydrolipoyl)lysine S-succinyltransferase | Succinyl-CoA + EnzymeN6-(dihydrolipoyl)lysine => CoA + [Dihydrolipoyllysine-residuesuccinyltransferase]S-succinyldihydrolipoyllysine | cytosol | 2.3.1.61 | COBRAProtein273 | 2123031, 2450541, 15927046, 193830 Closed in the default model.
enzyme N6-(dihydrolipoyl)lysine:NAD+ oxidoreductase | NAD+ + EnzymeN6-(dihydrolipoyl)lysine <=> NADH + H+ + EnzymeN6-(lipoyl)lysine | cytosol | 1.8.1.4 | COBRAProtein59 or COBRAProtein58 or COBRAProtein57 | -
oxoglutarate dehydrogenase (succinyl-transferring) | EnzymeN6-(lipoyl)lysine + 2-Oxoadipate => CO2 + [Dihydrolipoyllysine-residuesuccinyltransferase]S-glutaryldihydrolipoyllysine | cytosol | 1.2.4.2 | COBRAProtein272 | -
dihydrolipoyllysine-residue succinyltransferase | EnzymeN6-(dihydrolipoyl)lysine + Glutaryl-CoA <=> CoA + [Dihydrolipoyllysine-residuesuccinyltransferase]S-glutaryldihydrolipoyllysine | cytosol | 2.3.1.61 | COBRAProtein273 | -
3-methyl-2-oxobutanoate dehydrogenase (2-methylpropanoyl-transferring) | EnzymeN6-(lipoyl)lysine + 2-Methyl-1-hydroxybutyl-ThPP => Thiamindiphosphate + [Dihydrolipoyllysine-residue(2-methylpropanoyl)transferase]S-(2-methylbutanoyl)dihydrolipoyllysine | cytosol | 1.2.4.4 | COBRAProtein1053 or COBRAProtein1054 | -
dihydrolipoyllysine-residue acetyltransferase | CoA + [Dihydrolipoyllysine-residue(2-methylpropanoyl)transferase]S-(2-methylbutanoyl)dihydrolipoyllysine => (S)-2-Methylbutanoyl-CoA + EnzymeN6-(dihydrolipoyl)lysine | cytosol | 2.3.1.168 | COBRAProtein1063 | -
3-methyl-2-oxobutanoate dehydrogenase (2-methylpropanoyl-transferring) | (S)-3-Methyl-2-oxopentanoicacid + Thiamindiphosphate => CO2 + 2-Methyl-1-hydroxybutyl-ThPP | cytosol | 1.2.4.4 | COBRAProtein1053 or COBRAProtein1054 | -
3-methyl-2-oxobutanoate dehydrogenase (2-methylpropanoyl-transferring) | 3-Methyl-2-oxobutanoicacid + Thiamindiphosphate => CO2 + 2-Methyl-1-hydroxypropyl-ThPP | cytosol | 1.2.4.4 | COBRAProtein1053 or COBRAProtein1054 | -
3-methyl-2-oxobutanoate dehydrogenase (2-methylpropanoyl-transferring) | EnzymeN6-(lipoyl)lysine + 2-Methyl-1-hydroxypropyl-ThPP => Thiamindiphosphate + [Dihydrolipoyllysine-residue(2-methylpropanoyl)transferase]S-(2-methylpropanoyl)dihydrolipoyllysine | cytosol | 1.2.4.4 | COBRAProtein1053 or COBRAProtein1054 | -
dihydrolipoyllysine-residue acetyltransferase | CoA + [Dihydrolipoyllysine-residue(2-methylpropanoyl)transferase]S-(2-methylpropanoyl)dihydrolipoyllysine => Isobutyryl-CoA + EnzymeN6-(dihydrolipoyl)lysine | cytosol | 2.3.1.168 | COBRAProtein1063 | -
3-methyl-2-oxobutanoate dehydrogenase (2-methylpropanoyl-transferring) | 4-Methyl-2-oxopentanoate + Thiamindiphosphate => CO2 + 3-Methyl-1-hydroxybutyl-ThPP | cytosol | 1.2.4.4 | COBRAProtein1053 or COBRAProtein1054 | -
3-methyl-2-oxobutanoate dehydrogenase (2-methylpropanoyl-transferring) | EnzymeN6-(lipoyl)lysine + 3-Methyl-1-hydroxybutyl-ThPP => Thiamindiphosphate + [Dihydrolipoyllysine-residue(2-methylpropanoyl)transferase]S-(3-methylbutanoyl)dihydrolipoyllysine | cytosol | 1.2.4.4 | COBRAProtein1053 or COBRAProtein1054 | -
dihydrolipoyllysine-residue acetyltransferase | CoA + [Dihydrolipoyllysine-residue(2-methylpropanoyl)transferase]S-(3-methylbutanoyl)dihydrolipoyllysine => 3-Methylbutanoyl-CoA + EnzymeN6-(dihydrolipoyl)lysine | cytosol | 2.3.1.168 | COBRAProtein1063 | -
phosphate acetyltransferase (pta) | Orthophosphate + Propanoyl-CoA <=> CoA + Propanoylphosphate | cytosol | 2.3.1.8 | COBRAProtein368 | -
acetate kinase | ADP + Propanoylphosphate <=> ATP + Propanoate | cytosol | 2.7.2.1 | COBRAProtein369 | -
acetate---CoA ligase | ATP + Propanoate => Diphosphate + Propionyladenylate | cytosol | 6.2.1.1 | COBRAProtein261 or COBRAProtein260 | -
acetate---CoA ligase | CoA + Propionyladenylate => AMP + Propanoyl-CoA | cytosol | 6.2.1.1 | COBRAProtein261 or COBRAProtein260 | 17086410, 13664899, 193830, 1149184, 3114237
2-oxoacid oxidoreductase (ferredoxin) | 3 H+ + 2-Oxoglutarate + CoA + 2 Oxidizedferredoxin <=> CO2 + Succinyl-CoA + 2 Reducedferredoxin | cytosol | 1.2.7.11 | COBRAProtein275 and COBRAProtein274 | 33959, 193830, 7793982, 8215434
(E)-4-hydroxy-3-methylbut-2-en-1-yl-diphosphate:oxidized flavodoxin oxidoreductase | 2 Reducedferredoxin + 2-C-Methyl-D-erythritol2,4-cyclodiphosphate => H2O + 3 H+ + 2 Oxidizedferredoxin + 1-Hydroxy-2-methyl-2-butenyl4-diphosphate | cytosol | 1.17.7.1, 1.17.7.3 | COBRAProtein1006 | -
2-oxoacid oxidoreductase (ferredoxin) | Pyruvate + 3 H+ + CoA + 2 Oxidizedferredoxin => CO2 + Acetyl-CoA + 2 Reducedferredoxin | cytosol | 1.2.7.11 | COBRAProtein275 and COBRAProtein274 | -
bifunctional UDP-N-acetylglucosamine pyrophosphorylase / Glucosamine-1-phosphate N-acetyltransferase | Acetyl-CoA + alpha-D-Glucosamine1-phosphate <=> H+ + CoA + N-Acetyl-alpha-D-glucosamine1-phosphate | cytosol | 2.3.1.157 | COBRAProtein351 | -
bifunctional UDP-N-acetylglucosamine pyrophosphorylase / Glucosamine-1-phosphate N-acetyltransferase | H+ + UTP + N-Acetyl-alpha-D-glucosamine1-phosphate <=> Diphosphate + UDP-N-acetyl-D-glucosamine | cytosol | 2.7.7.23 | COBRAProtein351 | -
UDP-N-acetylglucosamine 2-epimerase (wecB) | UDP-N-acetyl-D-glucosamine => UDP-N-acetyl-D-mannosamine | cytosol | 5.1.3.14 | COBRAProtein352 | -
UDP-N-acetylglucosamine 1-carboxyvinyltransferase (murA) | Phosphoenolpyruvate + UDP-N-acetyl-D-glucosamine => Orthophosphate + UDP-N-acetyl-3-(1-carboxyvinyl)-D-glucosamine | cytosol | 2.5.1.7 | COBRAProtein355 or COBRAProtein354 | -
UDP-N-acetylmuramate dehydrogenase | H+ + NADPH + UDP-N-acetyl-3-(1-carboxyvinyl)-D-glucosamine => NADP+ + UDP-N-acetylmuramate | cytosol | 1.3.1.98 | COBRAProtein356 | -
UDP-N-acetylmuramate dehydrogenase | NADH + H+ + UDP-N-acetyl-3-(1-carboxyvinyl)-D-glucosamine => NAD+ + UDP-N-acetylmuramate | cytosol | 1.3.1.98 | COBRAProtein356 | -
uridine 5'-diphospho-N-acetylglucosamine-4-epimerase | UDP-N-acetyl-D-glucosamine => UDP-N-acetyl-D-galactosamine | cytosol | 5.1.3.7 | - | -
malate synthase | H2O + Acetyl-CoA + Glyoxylate => H+ + CoA + (S)-Malate | cytosol | 2.3.3.9 | COBRAProtein363 | -
fumarate hydratase | H2O + Fumarate <=> (S)-Malate | cytosol | 4.2.1.2 | COBRAProtein282 or COBRAProtein281 | 3118900, 3122782, 8425537, 13620658
malate dehydrogenase | NAD+ + (S)-Malate <=> NADH + H+ + Oxaloacetate | cytosol | 1.1.1.37 | COBRAProtein284 or COBRAProtein283 | -
phosphoenolpyruvate carboxykinase | ATP + Oxaloacetate => CO2 + ADP + Phosphoenolpyruvate | cytosol | 4.1.1.49 | COBRAProtein267 | -
Protein-N(pai)-phosphohistidine:sugar N(pai)-phosphotransferase | Phosphoenolpyruvate [cytosol] + Arbutin_e [extracellular] => Pyruvate [cytosol] + Arbutin6-phosphate [cytosol] | several | 2.7.1.0 | COBRAProtein246 | -
6-phospho-beta-glucosidase (celF, bglA) | H2O + Arbutin6-phosphate => D-Glucose6-phosphate + p-Benzenediol | cytosol | 3.2.1.86 | COBRAProtein241 or COBRAProtein240 or COBRAProtein239 | -
D-glucose-6-phosphate aldose-ketose-isomerase | D-Glucose6-phosphate <=> D-Fructose6-phosphate | cytosol | 5.3.1.9 | COBRAProtein242 | -
beta-D-Glucose 6-phosphate ketol-isomerase | beta-D-Glucose6-phosphate <=> D-Fructose6-phosphate | cytosol | 5.3.1.9 | COBRAProtein242 | -
6-phosphofructokinase | ATP + D-Fructose6-phosphate => H+ + ADP + D-Fructose1,6-bisphosphate | cytosol | 2.7.1.11 | COBRAProtein243 | -
fructose-bisphosphatase | H2O + D-Fructose1,6-bisphosphate => Orthophosphate + D-Fructose6-phosphate | cytosol | 3.1.3.11 | COBRAProtein244 | -
6-phospho-3-hexuloisomerase | D-Fructose6-phosphate <=> D-arabino-3-Hexulose6-phosphate | cytosol | 5.3.1.27 | COBRAProtein292 | 17086410, 6412681
3-hexulose-6-phosphate synthase (hxlA) | D-arabino-3-Hexulose6-phosphate <=> Formaldehyde + D-Ribulose5-phosphate | cytosol | 4.1.2.43 | COBRAProtein294 or COBRAProtein293 or COBRAProtein295 | 193830, 17086410
ribulose-phosphate 3-epimerase | D-Ribulose5-phosphate <=> D-Xylulose5-phosphate | cytosol | 5.1.3.1 | COBRAProtein300 | -
transketolase (tktA, tktB) | D-Erythrose4-phosphate + D-Xylulose5-phosphate <=> D-Glyceraldehyde3-phosphate + D-Fructose6-phosphate | cytosol | 2.2.1.1 | COBRAProtein297 or COBRAProtein296 | 17086410, 13664899, 193830
transaldolase | D-Glyceraldehyde3-phosphate + Sedoheptulose7-phosphate <=> D-Erythrose4-phosphate + D-Fructose6-phosphate | cytosol | 2.2.1.2 | COBRAProtein299 or COBRAProtein298 | -
mannitol-1-phosphate 5-dehydrogenase | NADH + H+ + D-Fructose6-phosphate <=> NAD+ + D-Mannitol1-phosphate | cytosol | 1.1.1.17 | COBRAProtein322 | 2530, 20937, 1367576, 1629157, 2075979, 2495285, 2513190, 2961151, 3102279, 3113945, 3134196, 6420184, 6432532, 8025666, 9501530, 11053846, 11173533, 12743762, 15933031, 16941118, 18445470
mannose-6-phosphate isomerase (manA) | D-Fructose6-phosphate <=> D-Mannose6-phosphate | cytosol | 5.3.1.8 | - | -
phosphomannomutase | D-Mannose6-phosphate <=> D-Mannose1-phosphate | cytosol | 5.4.2.8 | COBRAProtein323 | 2450541, 3013833
mannose-1-phosphate guanylyltransferase | H+ + D-Mannose1-phosphate + GTP <=> Diphosphate + GDP-mannose | cytosol | 2.7.7.13 | COBRAProtein323 | -
glucosamine-fructose-6-phosphate aminotransferase (isomerizing) (glmS) | L-Glutamine + D-Fructose6-phosphate => L-Glutamate + D-Glucosamine6-phosphate | cytosol | 2.6.1.16 | COBRAProtein358 | -
N-acetylglucosamine-6-phosphate deacetylase | H2O + N-Acetyl-D-glucosamine6-phosphate <=> Acetate + D-Glucosamine6-phosphate | cytosol | 3.5.1.25 | COBRAProtein349 | -
acetate kinase | ATP + Acetate => ADP + Acetylphosphate | cytosol | 2.7.2.1 | COBRAProtein369 | 1909533, 8025666
pyruvate oxidase (poxL) | Pyruvate + H+ + O2 + Orthophosphate <=> H2O2 + CO2 + Acetylphosphate | cytosol | 1.2.3.3 | COBRAProtein367 or COBRAProtein366 | -
phosphate acetyltransferase (pta) | Acetyl-CoA + Orthophosphate <=> CoA + Acetylphosphate | cytosol | 2.3.1.8 | COBRAProtein368 | -
Acetyl phosphate phosphohydrolase | H2O + Acetylphosphate <=> H+ + Orthophosphate + Acetate | cytosol | 3.6.1.7 | COBRAProtein370 | -
acetate---CoA ligase | ATP + Acetate => Diphosphate + Acetyladenylate | cytosol | 6.2.1.1 | COBRAProtein261 or COBRAProtein260 | - Closed in the default model.
acetate---CoA ligase | CoA + Acetyladenylate => AMP + Acetyl-CoA | cytosol | 6.2.1.1 | COBRAProtein261 or COBRAProtein260 | - Closed in the default model.
malonate-semialdehyde dehydrogenase (acetylating) | NADP+ + CoA + 3-Oxopropanoate <=> CO2 + NADPH + Acetyl-CoA | cytosol | 1.2.1.18 | COBRAProtein115 or COBRAProtein113 or COBRAProtein114 | -
acetate CoA-transferase | Butanoyl-CoA + Acetate => Acetyl-CoA + Butanoicacid | cytosol | 2.8.3.8 | COBRAProtein384 | - Closed in the default model.
butyrate kinase | ATP + Butanoicacid => ADP + Butanoylphosphate | cytosol | 2.7.2.7 | COBRAProtein385 | - Closed in the default model.
phosphate butyryltransferase | CoA + Butanoylphosphate => Butanoyl-CoA + Orthophosphate | cytosol | 2.3.1.19 | COBRAProtein386 | - Closed in the default model.
acetate CoA-transferase | Acetate + Acetoacetyl-CoA => Acetyl-CoA + Acetoacetate | cytosol | 2.8.3.8 | COBRAProtein384 | -
phosphoglycerate mutase (gpm) | D-Glucosamine6-phosphate <=> alpha-D-Glucosamine1-phosphate | cytosol | 5.4.2.10 | COBRAProtein350 | -
glucosamine-6-phosphate deaminase (nagB) | H2O + D-Glucosamine6-phosphate => Ammonia + D-Fructose6-phosphate | cytosol | 3.5.99.6 | COBRAProtein357 | -
fructose-bisphosphate aldolase | D-Fructose1,6-bisphosphate <=> D-Glyceraldehyde3-phosphate + Dihydroxyacetonephosphate | cytosol | 4.1.2.13 | COBRAProtein245 | -
triosephosphate isomerase (TIM) | D-Glyceraldehyde3-phosphate <=> Dihydroxyacetonephosphate | cytosol | 5.3.1.1 | COBRAProtein250 | -
fructose-bisphosphate aldolase | D-Fructose1-phosphate <=> Dihydroxyacetonephosphate + D-Glyceraldehyde | cytosol | 4.1.2.13 | COBRAProtein245 | -
glycerone-phosphate phosphate-lyase (methylglyoxal-forming) | Dihydroxyacetonephosphate => Orthophosphate + Methylglyoxal | cytosol | 4.2.3.3 | COBRAProtein371 | -
lactoylglutathione lyase | Glutathione + Methylglyoxal <=> (R)-S-Lactoylglutathione | cytosol | 4.4.1.5 | COBRAProtein374 or COBRAProtein373 or COBRAProtein372 | -
D-tagatose 1,6-bisphosphate D-glyceraldehyde-3-phosphate-lyase (glycerone-phosphate-forming) | D-Tagatose1,6-bisphosphate <=> D-Glyceraldehyde3-phosphate + Dihydroxyacetonephosphate | cytosol | 4.1.2.40 | - | -
glyceraldehyde 3-phosphate dehydrogenase (gapA) | NAD+ + Orthophosphate + D-Glyceraldehyde3-phosphate <=> NADH + H+ + 3-Phospho-D-glyceroylphosphate | cytosol | 1.2.1.12 | COBRAProtein252 or COBRAProtein251 | -
phosphoglycerate kinase (pgk) | ADP + 3-Phospho-D-glyceroylphosphate <=> ATP + 3-Phospho-D-glycerate | cytosol | 2.7.2.3 | COBRAProtein253 | -
phosphoglycerate mutase | 2-Phospho-D-glycerate <=> 3-Phospho-D-glycerate | cytosol | 5.4.2.11, 5.4.2.12 | - | -
glyceraldehyde-3-phosphate dehydrogenase (NADP) (gapN) | H2O + NADP+ + D-Glyceraldehyde3-phosphate => 2 H+ + NADPH + 3-Phospho-D-glycerate | cytosol | 1.2.1.9 | COBRAProtein254 | -
transketolase (tktA, tktB) | D-Xylulose5-phosphate + D-Ribose5-phosphate <=> D-Glyceraldehyde3-phosphate + Sedoheptulose7-phosphate | cytosol | 2.2.1.1 | COBRAProtein297 or COBRAProtein296 | -
L-ribulose-5-phosphate 4-epimerase (araD) | L-Ribulose5-phosphate <=> D-Xylulose5-phosphate | cytosol | 5.1.3.4 | COBRAProtein320 | -
D-Ribose-5-phosphate ketol-isomerase | D-Ribose5-phosphate <=> D-Ribulose5-phosphate | cytosol | 5.3.1.6 | COBRAProtein301 or COBRAProtein302 | -
alpha-D-Glucose 1-phosphate 1,6-phosphomutase | D-Glucose6-phosphate <=> D-Glucose1-phosphate | cytosol | 5.4.2.2 | COBRAProtein248 or COBRAProtein247 | -
UTP-glucose-1-phosphate uridylyltransferase (galU) | H+ + D-Glucose1-phosphate + UTP => Diphosphate + UDP-glucose | cytosol | 2.7.7.9 | COBRAProtein316 or COBRAProtein315 or COBRAProtein314 | -
UDPglucose 6-dehydrogenase | 2 NAD+ + H2O + UDP-glucose => 2 NADH + 3 H+ + UDP-glucuronate | cytosol | 1.1.1.22 | COBRAProtein317 | -
glucokinase | UDP-glucose + alpha-D-Galactose1-phosphate <=> D-Glucose1-phosphate + UDP-D-galactose | cytosol | 2.7.7.12 | COBRAProtein330 | -
ADP-glucose synthase | H+ + ATP + D-Glucose1-phosphate => Diphosphate + ADP-glucose | cytosol | 2.7.7.27 | COBRAProtein406 and COBRAProtein405 | -
starch synthase | ADP-glucose + Amylose(n) => H+ + ADP + Amylose(n+1) | cytosol | 2.4.1.21 | COBRAProtein340 | -
1,4-alpha-glucan branching enzyme | Amylose(n+1) => Starch(n) | cytosol | 2.4.1.18 | COBRAProtein346 | -
alpha-amylase | 2 H2O + Starch(n) => Dextrin(n) + 2 Maltose | cytosol | 3.2.1.1 | COBRAProtein342 or COBRAProtein341 | -
oligo-1,6-glucosidase | 2 H2O + Dextrin(n) => 2 D-Glucose | cytosol | 3.2.1.10 | COBRAProtein413 | -
glucokinase | ATP + D-Glucose => H+ + ADP + D-Glucose6-phosphate | cytosol | 2.7.1.2 | COBRAProtein249 | -
glucose 1-dehydrogenase (gdh) | NAD+ + D-Glucose => NADH + H+ + D-Glucono-1,5-lactone | cytosol | 1.1.1.47 | COBRAProtein309 or COBRAProtein308 or COBRAProtein307 | 17086410, 13664899, 193830, 1149184, 3114237
D-Glucono-1,5-lactone lactonohydrolase | H2O + D-Glucono-1,5-lactone => H+ + D-Gluconicacid | cytosol | 3.1.1.17 | - | 9471972, 4984936
gluconokinase | ATP + D-Gluconicacid => H+ + ADP + 6-Phospho-D-gluconate | cytosol | 2.7.1.12 | COBRAProtein310 | -

Subsystem: Carbohydrate metabolism